Pyruvate metabolism in Acidithiobacillus caldus
Subsystem of Acidithiobacillus_caldus_AC_TK_SEED_model (wupeng1998/Acidithiobacillus-Ameehan), a genome-scale metabolic model of Acidithiobacillus caldus. It holds 5 reactions and 7 genes.
The model file names no subsystems; reactions are grouped by the subsystem or pathway that their identifiers have in BiGG, VMH, KEGG or MetaCyc, so a group may be only a fragment of its pathway.

reaction | equation | compartment | EC | gene rule | PMID
phosphate oxaloacetate carboxy lyase adding phosphatephosphoenolpyruvate forming | Phosphate + Oxaloacetate + H+ <-> H2O + CO2 + Phosphoenolpyruvate | cytosol_0 | 4.1.1.31 | fig|6666666.949552.peg.2242 | -
(S)-Malate:NADP+ oxidoreductase(oxaloacetate-decarboxylating) | NADP + L-Malate -> NADPH + CO2 + Pyruvate | cytosol_0 | 1.1.1.40 | fig|6666666.949552.peg.2313 | -
ATP:pyruvate,water phosphotransferase | H2O + ATP + Pyruvate -> Phosphate + AMP + Phosphoenolpyruvate + 3 H+ | cytosol_0 | 2.7.9.2 | fig|6666666.949552.peg.2178 or fig|6666666.949552.peg.1681 | -
S Lactoylglutathione hydrolase | H2O + (R)-S-Lactoylglutathione -> GSH + H+ + D-Lactate | cytosol_0 | 3.1.2.6 | fig|6666666.949552.peg.342 or fig|6666666.949552.peg.1066 | -
S Lactoylglutathione methylglyoxal lyase isomerizing | (R)-S-Lactoylglutathione <-> GSH + 2-Oxopropanal | cytosol_0 | 4.4.1.5 | fig|6666666.949552.peg.338 | -